AGORA2 Escherichia coli 1 2264: Phenylpropanoid biosynthesis
Organism: Escherichia coli 1 2264
4 reactions and 2 genes.

1. Coniferyl aldehyde:NADP oxidoreductase
   Coniferaldehyde + H2O + NADP+ ⇌ Ferulate + 2 H+ + NADPH  (cytosol)
   Genes: EC12264_RS24730 or WP_000173200.1

2. Coniferyl aldehyde:NAD oxidoreductase
   Coniferaldehyde + H2O + NAD+ ⇌ Ferulate + 2 H+ + NADH  (cytosol)
   Genes: WP_000173200.1 or EC12264_RS24730

3. sinapoyl aldehyde:NADP oxidoreductase
   H2O + NADP+ + Sinapaldehyde ⇌ 2 H+ + NADPH + Sinapate  (cytosol)
   Genes: WP_000173200.1 or EC12264_RS24730

4. sinapoyl aldehyde:NAD oxidoreductase
   H2O + NAD+ + Sinapaldehyde ⇌ 2 H+ + NADH + Sinapate  (cytosol)
   Genes: WP_000173200.1 or EC12264_RS24730